MJR8396C (wtscott31/megasphaera-mjr8396c-gem): adenine and adenosine salvage I
Organism: an organism or community that the file does not name
11 reactions and 3 genes.

reaction | equation | compartment | EC | gene rule | PMID
rxn01138_c0: Adenosine:phosphate alpha-D-ribosyltransferase | Phosphate + Adenosine <-> Ribose 1-phosphate + Adenine | cytosol | 2.4.2.1 | KQ958202_1_50 or KQ958207_1_40 | -
rxn01859_c0: Deoxyadenosine:orthophosphate ribosyltransferase | Phosphate + Deoxyadenosine <-> Adenine + deoxyribose-1-phosphate | cytosol | 2.4.2.1 | KQ958202_1_50 or KQ958207_1_40 | -
rxn01446_c0: Deoxyguanosine:orthophosphate ribosyltransferase | Phosphate + Deoxyguanosine <-> deoxyribose-1-phosphate + Guanine | cytosol | 2.4.2.2, 2.4.2.4 | KQ958159_1_6 or KQ958202_1_50 or KQ958207_1_40 | -
rxn01548_c0: guanosine:phosphate alpha-D-ribosyltransferase | Phosphate + Guanosine <-> Ribose 1-phosphate + Guanine | cytosol | 2.4.2.1 | KQ958202_1_50 or KQ958207_1_40 | -
rxn01358_c0: inosine:phosphate alpha-D-ribosyltransferase | Phosphate + Inosine <-> Ribose 1-phosphate + HYXN | cytosol | 2.4.2.1 | KQ958202_1_50 or KQ958207_1_40 | -
rxn01985_c0: Deoxyinosine:orthophosphate ribosyltransferase | Phosphate + Deoxyinosine <-> HYXN + deoxyribose-1-phosphate | cytosol | 2.4.2.2, 2.4.2.4 | KQ958159_1_6 or KQ958202_1_50 or KQ958207_1_40 | -
rxn01799_c0: deoxyuridine:orthophosphate 2-deoxy-D-ribosyltransferase | Phosphate + Deoxyuridine <-> Uracil + deoxyribose-1-phosphate | cytosol | 2.4.2.2, 2.4.2.4 | KQ958159_1_6 or KQ958202_1_50 or KQ958207_1_40 | -
rxn01684_c0: purine-nucleoside:phosphate ribosyltransferase | Phosphate + Nebularine <-> Ribose 1-phosphate + Purine | cytosol | 2.4.2.1 | KQ958202_1_50 or KQ958207_1_40 | -
rxn01646_c0: N-Ribosylnicotinamide:orthophosphate ribosyltransferase | Phosphate + N-Ribosylnicotinamide -> H+ + Ribose 1-phosphate + Nicotinamide | cytosol | 2.4.2.1 | KQ958202_1_50 or KQ958207_1_40 | -
rxn01647_c0: Nicotinate D-ribonucleoside:orthophosphate ribosyltransferase | Phosphate + Nicotinate D-ribonucleoside -> H+ + Ribose 1-phosphate + Niacin | cytosol | 2.4.2.1 | KQ958202_1_50 or KQ958207_1_40 | -
rxn01649_c0: Xanthosine:orthophosphate ribosyltransferase | Phosphate + Xanthosine -> Ribose 1-phosphate + XAN | cytosol | 2.4.2.1 | KQ958202_1_50 or KQ958207_1_40 | -

Genes: KQ958202_1_50, KQ958207_1_40, KQ958159_1_6